One subsystem of output_orthofinder_from_LF82 (PaulineGHG/aucomana), a genome-scale metabolic model of an organism or community that the file does not name: 6 reactions and 6 genes.

reaction | equation | compartment | EC | gene rule | PMID
aconitate hydratase 2 | citrate <=> cis-aconitate + H2O | cytosol | - | (SF1280) or (SF0115) | -
cis-aconitate hydratase | cis-aconitate + H2O <=> D-threo-isocitrate | cytosol | - | (SF1280) or (SF0115) | -
Isocitrate lyase | D-threo-isocitrate <=> succinate + glyoxylate | cytosol | - | SF4081 | -
Malate synthase A | glyoxylate + acetyl-CoA + H2O => H+ + (S)-malate + CoA | cytosol | - | SF3015 | -
Malate dehydrogenase | (S)-malate + NAD+ <=> oxaloacetate + NADH + H+ | cytosol | - | SF3276 | -
Citrate synthase | acetyl-CoA + H2O + oxaloacetate => citrate + CoA + H+ | cytosol | - | SF0577 | -

Genes: SF1280, SF0115, SF0577, SF4081, SF3276, SF3015

Subsystem: glyoxylate cycle